One subsystem of Path2Models BMID000000142136, a genome-scale metabolic model of Mycobacterium tuberculosis (strain CCDC5180): 3 reactions and 4 genes.
The model assigns no subsystems; reactions are grouped by the KEGG pathway of their KEGG reaction, so a group may be only a fragment of its pathway. Arrows are two-way because the pipeline did not curate directions.

1. 4-(2-Aminoethyl)-1,2-benzenediol:oxygen oxidoreductase(deaminating)(flavin-containing), EC 1.4.3.21, 1.4.3.4, 1.4.3.6, 1.4.9.2
   H2O + dopamine + dioxygen ⇌ 3,4-dihydroxyphenylacetaldehyde + NH4(+) + hydrogen peroxide  (intracellular)
   Genes: CCDC5180_2886
   KEGG R04300

2. L-Tyrosine:oxygen oxidoreductase (deaminating), EC 1.4.3.2
   H(+) + H2O + dioxygen + L-tyrosine zwitterion ⇌ H(+) + NH4(+) + 3-(4-hydroxyphenyl)pyruvate + hydrogen peroxide  (intracellular)
   Genes: CCDC5180_1465 or CCDC5180_2041 or CCDC5180_3450
   KEGG R00729

3. L-tyrosine:2-oxoglutarate aminotransferase, EC 2.6.1.1, 2.6.1.5, 2.6.1.57, 2.6.1.9
   2-oxoglutarate + L-tyrosine zwitterion ⇌ 3-(4-hydroxyphenyl)pyruvate + L-glutamate  (intracellular)
   Genes: CCDC5180_1465 or CCDC5180_2041 or CCDC5180_3450
   KEGG R00734

Subsystem: Isoquinoline alkaloid biosynthesis